Linoleic acid metabolism in Acinetobacter baumannii (strain ATCC 17978 / NCDC KC 755)
Subsystem of Path2Models BMID000000141478, a genome-scale metabolic model of Acinetobacter baumannii (strain ATCC 17978 / NCDC KC 755). It holds 4 reactions and 8 genes.
The model assigns no subsystems; reactions are grouped by the KEGG pathway of their KEGG reaction, so a group may be only a fragment of its pathway. Arrows are two-way because the pipeline did not curate directions.

reaction | equation | compartment | EC | gene rule | PMID
MNXR42531_i: 13-HODE:NAD+ oxidoreductase | H(+) + NADH(2-) + 13-KODE <-> NAD(+) + 13(S)-HODE | intracellular | - | A1S_0572 | -
MNXR60361_i: Linoleoyl-CoA,hydrogen-donor:oxygen oxidoreductase | 2 H2O + gamma-linolenate + an oxidized electron acceptor <-> AH2 + linoleate + dioxygen | intracellular | 1.14.19.-, 1.14.19.3 | A1S_2458 or MetaCyc_GI0Q_2398_MONOMER or MetaCyc_GI0Q_2446_MONOMER or MetaCyc_GI0Q_2758_MONOMER or MetaCyc_GI0Q_2869_MONOMER | -
MNXR48787_i: Phosphatidylcholine 2-acylhydrolase | linoleate + 1-acylglycerophosphocholine <-> a 1,2-diacyl-sn-glycero-3-phosphocholine + H2O | intracellular | 3.1.1.4 | A1S_1919 | -
MNXR60367_i: 12(13)-EpOME hydrolase | H2O + (+)-vernolate <-> (9Z)-12,13-dihydroxyoctadeca-9-enoate | intracellular | 3.3.2.- | MetaCyc_GI0Q_2390_MONOMER | -

Genes: A1S_0572, A1S_1919, A1S_2458, MetaCyc_GI0Q_2398_MONOMER, MetaCyc_GI0Q_2446_MONOMER, MetaCyc_GI0Q_2758_MONOMER, MetaCyc_GI0Q_2869_MONOMER, MetaCyc_GI0Q_2390_MONOMER